iCY1106 (ModelSEED/ModelSEEDDatabase): Carbohydrate Metabolism:Pentose and glucuronate interconversions
Organism: an organism or community that the file does not name
9 reactions and 7 genes.

1. UTP-glucose-1-phosphate uridylyltransferase (MAL0056), EC 2.7.7.9
   H+ + alpha-d-glucose 1-phosphate + uridine 5'-triphosphate => diphosphate + udpglucose  (cytoplasm)
   Genes: MA-090-485

2. UDP-glucose 6-dehydrogenase (MAL0055), EC 1.1.1.22
   H2O + 2 nad+ + udpglucose => 3 H+ + 2 NADH + udp-d-glucuronate  (cytoplasm)
   Genes: (MA-213-262) or (MA-334-350)

3. D-Xylose reductase (xyrA) (xylitol dehydrogenase) (MAL0204), EC 1.1.1.21
   H+ + NADPH + D-xylose => NADP+ + xylitol  (cytoplasm)
   Genes: MA-067-191

4. D-xylulose reductase (MAL0206), EC 1.1.1.9
   nad+ + xylitol => H+ + NADH + d-xylulose  (cytoplasm)

5. xylulokinase (MAL0057), EC 2.7.1.17
   adenosine 5'-triphosphate + d-xylulose => H+ + adenosine 5'-diphosphate + d-xylulose 5-phosphate  (cytoplasm)
   Genes: MA-073-643

6. D-Xylose reductase (xyrA) (xylitol dehydrogenase) (MAL0205), EC 1.1.1.21
   H+ + NADH + D-xylose => nad+ + xylitol  (cytoplasm)
   Genes: MA-067-191

7. L-arabinose reductase (MAL0207), EC 1.1.1.21
   H+ + NADPH + L-arabinose <=> NADP+ + L-arabinitol  (cytoplasm)
   Genes: MA-067-191

8. L-arabinokinase (MAL0208), EC 2.7.1.46
   adenosine 5'-triphosphate + L-arabinose => H+ + adenosine 5'-diphosphate + beta-L-Arabinose 1-phosphate  (cytoplasm)
   Genes: (MA-173-16) or (MA-326-53)

9. L-arabinokinase (MAL0209), EC 2.7.1.46
   adenosine 5'-triphosphate + L-arabinose => H+ + adenosine 5'-diphosphate + beta-L-Arabinose 1-phosphate  (mitochondrion)
   Genes: MA-173-16